One subsystem of TBhypometabat3180Balanced (celawson87/reverseEcology), a genome-scale metabolic model of an organism or community that the file does not name: 6 reactions and 3 genes.

1. ATP: 4-(Cytidine 5'-diphospho)-2-C-methyl-D-erythritol, EC 2.7.1.148
   ATP + 4--cytidine5-diphospho-2-C-methyl-D-erythritol <-> ADP + 2-phospho-4--cytidine5-diphospho-2-C-methyl-D-erythritol  (cytoplasm)
   Genes: kb|g.234898.CDS.1126

2. 1-Deoxy-D-xylulose-5-phosphate isomeroreductase, EC 1.1.1.267
   NADP + 2-C-methyl-D-erythritol4-phosphate <-> H+ + NADPH + 1-deoxy-D-xylulose5-phosphate  (cytoplasm)
   Genes: kb|g.234898.CDS.493

3. isopentenyl-diphosphate:NAD(P)+ oxidoreductase, EC 1.17.1.2
   H+ + NADPH + 1-Hydroxy-2-methyl-2-butenyl 4-diphosphate -> H2O + NADP + Isopentenyldiphosphate  (cytoplasm)
   Genes: kb|g.234898.CDS.757

4. dimethyallyl diphosphate:NADP+ oxidoreductase, EC 1.17.1.2
   H2O + NADP + DMAPP -> H+ + NADPH + 1-Hydroxy-2-methyl-2-butenyl 4-diphosphate  (cytoplasm)
   Genes: kb|g.234898.CDS.757

5. 1-hydroxy-2-methyl-2-(E)-butenyl 4-diphosphate reductase (ipdp), EC 1.17.1.2
   H+ + NADH + 1-Hydroxy-2-methyl-2-butenyl 4-diphosphate -> NAD + H2O + Isopentenyldiphosphate  (cytoplasm)
   Genes: kb|g.234898.CDS.757

6. 1-hydroxy-2-methyl-2-(E)-butenyl 4-diphosphate reductase (dmpp), EC 1.17.1.2
   H+ + NADH + 1-Hydroxy-2-methyl-2-butenyl 4-diphosphate -> NAD + H2O + DMAPP  (cytoplasm)
   Genes: kb|g.234898.CDS.757

Subsystem: polyprenyl synthesis|Nonmevalonate Branch of Isoprenoid Biosynthesis|Isoprenoid Biosynthesis